Lysine degradation in an organism or community that the file does not name
Subsystem of metannogen (qiqiguana/candor), a genome-scale metabolic model of an organism or community that the file does not name. It holds 17 reactions.
The model file names no subsystems; reactions are grouped by the subsystem or pathway that their identifiers have in BiGG, VMH, KEGG or MetaCyc, so a group may be only a fragment of its pathway.

- 4_Trimethylammoniobutanal + NAD+ + H2O ⇌ NADH + H+ + 4_Trimethylammoniobutanoate in the cytosol. 4 Trimethylammoniobutanal:NAD+ 1 oxidoreductase;4 Trimethylammoniobutanal:NAD+ oxidoreductase, no gene assigned.
- 2_Oxoglutarate + Oxygen + 4_Trimethylammoniobutanoate ⇌ L_Carnitine + Succinate + CO2 in the cytosol. 4 Trimethylammoniobutanoate,2 oxoglutarate:oxygen oxidoreductase 3 hydroxylating, no gene assigned.
- 4_Trimethylammoniobutanal + NAD+ + H2O ⇌ NADH + H+ + 4_Trimethylammoniobutanoate in the mitochondrium. 4 Trimethylammoniobutanal:NAD+ 1 oxidoreductase;4 Trimethylammoniobutanal:NAD+ oxidoreductase, no gene assigned.
- L 2 Aminoadipate 6 semialdehyde + NAD+ + H2O ⇌ NADH + H+ + L 2 Aminoadipate in the cytosol. L 2 Aminoadipate 6 semialdehyde:NAD+ 6 oxidoreductase, no gene assigned.
- Protein_lysine + 2_Oxoglutarate + Oxygen ⇌ Procollagen 5 hydroxy L lysine + Succinate + CO2 + H2O in the microsome. Protein lysine,2 oxoglutarate:oxygen oxidoreductase 5 hydroxylating, no gene assigned.
- NAD+ + H2O + N6 L 1,3 Dicarboxypropyl L lysine ⇌ L_Glutamate + L 2 Aminoadipate 6 semialdehyde + NADH + H+ in the mitochondrium. N6 L 1,3 Dicarboxypropyl L lysine:NAD+ oxidoreductase;N6 L 1,3 Dicarboxypropyl L lysine:NAD+ oxidoreductase L glutamate forming, no gene assigned.
- H2O + N6 L 1,3 Dicarboxypropyl L lysine + NADP+ ⇌ 2_Oxoglutarate + NADPH + H+ + L_Lysine in the mitochondrium. N6 L 1,3 Dicarboxypropyl L lysine:NADP+ oxidoreductase L lysine forming, no gene assigned.
- H+ + 2_Oxoglutarate + Oxygen + N6,N6,N6 Trimethyl L lysine ⇌ 3 Hydroxy N6,N6,N6 trimethyl L lysine + Succinate + CO2 in the mitochondrium. N6,N6,N6 Trimethyl L lysine,2 oxoglutarate:oxygen oxidoreductase 3 hydroxylating, no gene assigned.
- 4_Trimethylammoniobutanal + Glycine ⇌ 3 Hydroxy N6,N6,N6 trimethyl L lysine in the mitochondrium. 4_Trimethylammoniobutanal + Glycine <=> 3_Hydroxy_N6,N6,N6_trimethyl_L_lysine, no gene assigned.
- Butanoyl_CoA + NAD+ ⇌ Crotonoyl_CoA + NADH + H+ in the microsome. Butanoyl CoA: acceptor 2,3 oxidoreductase;Butanoyl CoA:NAD+ trans 2 oxidoreductase, no gene assigned.
- Glutaryl_CoA + Dihydrolipoamide ⇌ CoA + [Dihydrolipoyllysine residue succinyltransferase] S glutaryldihydrolipoyllysine in the mitochondrium. Glutaryl CoA:dihydrolipoamide S succinyltransferase, no gene assigned.
- 2_Oxoadipate + Lipoamide ⇌ [Dihydrolipoyllysine residue succinyltransferase] S glutaryldihydrolipoyllysine + CO2 in the mitochondrium. 2 Oxoadipate:lipoamde 2 oxidoreductase decarboxylating and acceptor succinylating, no gene assigned.
- Protein_lysine + S Adenosyl L methionine ⇌ Protein N6 methyl L lysine + S Adenosyl L homocysteine in the cytosol. Protein_lysine + S_Adenosyl_L_methionine <=> Protein_N6_methyl_L_lysine + S_Adenosyl_L_homocysteine, no gene assigned.
- S Adenosyl L methionine + Protein N6 methyl L lysine ⇌ S Adenosyl L homocysteine + Protein N6,N6 dimethyl L lysine in the cytosol. S Adenosyl L methionine:cytochrome c L lysine N6 methyltransferase, no gene assigned.
- S Adenosyl L methionine + Protein N6,N6 dimethyl L lysine ⇌ S Adenosyl L homocysteine + Protein N6,N6,N6 trimethyl L lysine in the cytosol. S Adenosyl L methionine:cytochrome c L lysine N6 methyltransferase, no gene assigned.
- N6,N6,N6 Trimethyl L lysine ⇌ Protein N6,N6,N6 trimethyl L lysine in the cytosol. N6,N6,N6_Trimethyl_L_lysine + 2 Protein <=> Protein_N6,N6,N6_trimethyl_L_lysine + 2 H2O, no gene assigned.
- 4_Trimethylammoniobutanal + Glycine ⇌ 3 Hydroxy N6,N6,N6 trimethyl L lysine in the cytosol. 4_Trimethylammoniobutanal + Glycine <=> 3_Hydroxy_N6,N6,N6_trimethyl_L_lysine, no gene assigned.